Methane metabolism in Pseudomonas fluorescens PfO 1
Subsystem of AGORA2 Pseudomonas fluorescens PfO 1, a genome-scale metabolic model of Pseudomonas fluorescens PfO 1, version 2.01. It holds 4 reactions and 3 genes.
Reactions are grouped by the subsystem they have in other AGORA2 strains.

reaction | equation | compartment | EC | gene rule | PMID
6P3HXI: 6-phospho-3-hexuloisomerase | D-arabino-6-Phospho-hex-3-ulose <-> D-Fructose 6-phosphate | cytoplasm | 5.3.1.27 | g.353.peg.815 | -
FALDH2: formaldehyde dehydrogenase | hydroxymethylglutathione + Nicotinamide adenine dinucleotide <-> S-formylglutathionate(1-) + proton + Nicotinamide adenine dinucleotide - reduced | cytoplasm | 1.1.1, 1.1.1.284 | g.353.peg.423 | -
SHMGTyOX: S-(hydroxymethyl)glutathione:NADP+ oxidoreductase | S-(hydroxymethyl)glutathione(1-) + Nicotinamide adenine dinucleotide phosphate <-> S-formylglutathionate(1-) + proton + Nicotinamide adenine dinucleotide phosphate - reduced | cytoplasm | 1.1.1.284 | g.353.peg.423 | -
MCOX2: 5,10-Methylenetetrahydromethanopterin:coenzyme-F420 oxidoreductase | Reduced coenzyme F420 + 5,10-Methylenetetrahydromethanopterin <-> Coenzyme F420 + 5-Methyl-5,6,7,8-tetrahydromethanopterin | cytoplasm | 1.5.98.2 | g.353.peg.1692 | -